De Novo Triacylglycerol Biosynthesis TG(20:4(8Z,11Z,14Z,17Z)/14:1(9Z)/22:6(4Z,7Z,10Z,13Z,16Z,19Z)) (SMP0025934, PW026809)

Organism: Homo sapiens
Category: Metabolic

Summary:
A triglyceride (TG, triacylglycerol, TAG, or triacylglyceride) is an ester derived from glycerol and three fatty acids. Triglycerides are the main constituents of body fat in humans and other animals, as well as vegetable fat. They are also present in the blood to enable the bidirectional transference of adipose fat and blood glucose from the liver, and are a major component of human skin oils. (Wikipedia) De novo biosynthesis of triglycerides is also known as the phosphatidic acid pathway, and it is mainly associated with the liver and adipose tissue. All membrane-localized enzymes are coloured dark green in the image. First, dihydroxyacetone phosphate (or glycerone phosphate) from glycolysis is used by the cytosolic enzyme glycerol-3-phosphate dehydrogenase [NAD(+)] to synthesize sn-glycerol 3-phosphate. Second, the mitochondrial outer membrane enzyme glycerol-3-phosphate acyltransferase esterifies an acyl-group to the sn-1 position of sn-glycerol 3-phosphate to form 1-acyl-sn-glycerol 3-phosphate (lysophosphatidic acid or LPA). The next three steps are localized to the endoplasmic reticulum membrane. The enzyme 1-acyl-sn-glycerol-3-phosphate acyltransferase converts LPA into phosphatidic acid (1,2-diacyl-sn-glycerol 3-phosphate) by esterifying an acyl-group to the sn-2 position of the glycerol backbone. Next, magnesium-dependent phosphatidate phosphatase catalyzes the conversion of phosphatidic acid into diacylglycerol. Last, the enzyme diacylglycerol O-acyltransferase synthesizes triacylglycerol from diacylglycerol and a fatty acyl-CoA.

Steps:
1. NADH + Dihydroxyacetone phosphate + Hydrogen Ion => NAD + Glycerol 3-phosphate; catalyst: Glycerol-3-phosphate dehydrogenase [NAD(+)], cytoplasmic (GPD1)
2. Eicosatetraenoyl-CoA + Glycerol 3-phosphate => Coenzyme A + LPA(20:4(8Z,11Z,14Z,17Z)/0:0); catalyst: Glycerol-3-phosphate acyltransferase 1, mitochondrial (GPAM)
3. LPA(20:4(8Z,11Z,14Z,17Z)/0:0) + Myristoleoyl-CoA => Coenzyme A + PA(20:4(8Z,11Z,14Z,17Z)/14:1(9Z)); catalyst: 1-acyl-sn-glycerol-3-phosphate acyltransferase alpha (AGPAT1)
4. Water + PA(20:4(8Z,11Z,14Z,17Z)/14:1(9Z)) => DG(20:4(8Z,11Z,14Z,17Z)/14:1(9Z)/0:0) + Phosphate; catalyst: Phosphatidate phosphatase LPIN1 (LPIN1)
5. Docosahexaenoyl-CoA + DG(20:4(8Z,11Z,14Z,17Z)/14:1(9Z)/0:0) => Coenzyme A + TG(20:4(8Z,11Z,14Z,17Z)/14:1(9Z)/22:6(4Z,7Z,10Z,13Z,16Z,19Z)); catalyst: Diacylglycerol O-acyltransferase 1 (DGAT1)

Linked pathways:
Glycolysis via Dihydroxyacetone phosphate

Proteins:
Glycerol-3-phosphate acyltransferase 1, mitochondrial (GPAM, Q9HCL2); Glycerol-3-phosphate dehydrogenase [NAD(+)], cytoplasmic (GPD1, P21695); 1-acyl-sn-glycerol-3-phosphate acyltransferase alpha (AGPAT1, Q99943); Diacylglycerol O-acyltransferase 1 (DGAT1, O75907); Phosphatidate phosphatase LPIN1 (LPIN1, Q14693)

Metabolites:
Coenzyme A; DG(20:4(8Z,11Z,14Z,17Z)/14:1(9Z)/0:0); Dihydroxyacetone phosphate; Docosahexaenoyl-CoA; Eicosatetraenoyl-CoA; Glycerol 3-phosphate; Hydrogen Ion; LPA(20:4(8Z,11Z,14Z,17Z)/0:0); Myristoleoyl-CoA; NAD; NADH; PA(20:4(8Z,11Z,14Z,17Z)/14:1(9Z)); Phosphate; TG(20:4(8Z,11Z,14Z,17Z)/14:1(9Z)/22:6(4Z,7Z,10Z,13Z,16Z,19Z)); Water

References:
PMID 18238778, PMID 21873652, PMID 16214399, PMID 8944226, PMID 24549054, PMID 7772607, PMID 14702039, PMID 17974005